Path2Models BMID000000142831: Glycerophospholipid metabolism
Organism: Providencia stuartii (strain MRSN 2154)
28 reactions and 22 genes.
The model assigns no subsystems; reactions are grouped by the KEGG pathway of their KEGG reaction, so a group may be only a fragment of its pathway. Arrows are two-way because the pipeline did not curate directions.

1. CDP-diacylglycerol:L-serine 3-phosphatidyltransferase, EC 2.7.8.8
   H(+) + CMP + 3-sn-phosphatidyl-L-serine <=> a CDP-diacylglycerol + L-serine  (intracellular)
   Genes: S70_15215

2. CTP:phosphatidate cytidyltransferase, EC 2.7.7.41
   H(+) + diphosphate(3-) + a CDP-diacylglycerol <=> H(+) + a 1,2-diacylglycerol-3-phosphate + CTP(3-)  (intracellular)
   Genes: S70_11020 or S70_15045

3. acyl-CoA:1-acyl-sn-glycerol-3-phosphate 2-O-acyltransferase, EC 2.3.1.51
   a 1,2-diacylglycerol-3-phosphate + CoA <=> 1-acyl-sn-glycerol 3-phosphate + acyl-CoA  (intracellular)
   Genes: S70_14630

4. acyl-CoA:sn-glycerol-3-phosphate 1-O-acyltransferase, EC 2.3.1.15
   CoA + 1-acyl-sn-glycerol 3-phosphate <=> acyl-CoA + sn-glycerol 3-phosphate(2-)  (intracellular)
   Genes: S70_01680 or S70_08385 or S70_14540

5. sn-Glycero-3-phosphoethanolamine glycerophosphohydrolase, EC 3.1.4.2, 3.1.4.46
   H2O + sn-glycero-3-phosphoethanolamine zwitterion <=> H(+) + ethanolamine + sn-glycerol 3-phosphate(2-)  (intracellular)
   Genes: S70_06370 or S70_13590

6. L-1-phosphatidylethanolamine:L-serine phosphatidyltransferase, EC 2.7.8.29
   ethanolamine + 3-sn-phosphatidyl-L-serine <=> sn-glycero-3-phosphoethanolamine zwitterion + L-serine  (intracellular)
   Genes: S70_11855

7. Phosphatidylethanolamine 2-acylhydrolase, EC 3.1.1.4
   H2O + sn-glycero-3-phosphoethanolamine zwitterion <=> H(+) + fatty acid anion + 1-acyl-sn-glycero-3-phosphoethanolamine  (intracellular)
   Genes: S70_11815

8. Phosphatidylcholine 1-acylhydrolase, EC 3.1.1.32
   H(+) + 2-acylglycerophosphocholine + fatty acid anion <=> H(+) + a 1,2-diacyl-sn-glycero-3-phosphocholine + H2O  (intracellular)
   Genes: S70_11815

9. Phosphatidylcholine 2-acylhydrolase, EC 3.1.1.4
   H(+) + fatty acid anion + 1-acylglycerophosphocholine <=> H(+) + a 1,2-diacyl-sn-glycero-3-phosphocholine + H2O  (intracellular)
   Genes: S70_11815

10. Phosphatidylserine 1-acylhydrolase, EC 3.1.1.32
   H2O + 3-sn-phosphatidyl-L-serine <=> 2-acyl-sn-glycero-3-phosphoserine + fatty acid anion  (intracellular)
   Genes: S70_11815

11. Phosphatidylethanolamine 1-acylhydrolase, EC 3.1.1.32
   H2O + sn-glycero-3-phosphoethanolamine zwitterion <=> H(+) + fatty acid anion + 2-acyl-sn-glycero-3-phosphoethanolamine  (intracellular)
   Genes: S70_11815

12. 1-Acyl-sn-glycero-3-phosphoethanolamine aldehydohydrolase, EC 3.1.1.5
   H2O + 1-acyl-sn-glycero-3-phosphoethanolamine <=> H(+) + sn-glycero-3-phosphoethanolamine zwitterion + fatty acid anion  (intracellular)
   Genes: S70_11825

13. L-2-Lysophosphatidylethanolamine aldehydohydrolase, EC 3.1.1.5
   H2O + 2-acyl-sn-glycero-3-phosphoethanolamine <=> sn-glycero-3-phosphoethanolamine zwitterion + fatty acid anion  (intracellular)
   Genes: S70_11825

14. R02744, EC 3.1.1.5
   H2O + 2-acylglycerophosphocholine <=> H(+) + L-alpha-glycerophosphocholine + fatty acid anion  (intracellular)
   Genes: S70_11825

15. 1-Acyl-sn-glycero-3-phosphocholine acylhydrolase, EC 3.1.1.4, 3.1.1.5
   H2O + 1-acylglycerophosphocholine <=> L-alpha-glycerophosphocholine + fatty acid anion  (intracellular)
   Genes: S70_11825

16. sn-Glycero-3-phosphocholine glycerophosphohydrolase, EC 3.1.4.2, 3.1.4.46
   H2O + L-alpha-glycerophosphocholine <=> H(+) + sn-glycerol 3-phosphate(2-) + choline  (intracellular)
   Genes: S70_06370 or S70_13590

17. sn-Glycerol-3-phosphate:NAD+ 2-oxidoreductase, EC 1.1.1.261, 1.1.1.8, 1.1.1.94
   H(+) + NADH(2-) + glycerone phosphate <=> sn-glycerol 3-phosphate(2-) + NAD(+)  (intracellular)
   Genes: S70_10895

18. sn-Glycerol-3-phosphate:NADP+ 2-oxidoreductase, EC 1.1.1.261, 1.1.1.94
   H(+) + NADPH + glycerone phosphate <=> NADP(+) + sn-glycerol 3-phosphate(2-)  (intracellular)
   Genes: S70_10895

19. sn-Glycerol-3-phosphate:(acceptor) 2-oxidoreductase, EC 1.1.5.3, 1.1.99.5
   H(+) + sn-glycerol 3-phosphate(2-) + FAD <=> H(+) + FADH2 + glycerone phosphate  (intracellular)
   Genes: S70_09280 or S70_13600 or S70_13605 or S70_13615

20. Phosphatidylglycerophosphate phosphohydrolase, EC 3.1.3.27
   H2O + 3-(3-sn-phosphatidyl)-sn-glycerol 1-phosphate <=> sn-glycerol 3-phosphate(2-) + phosphate  (intracellular)
   Genes: S70_00430

21. CDP-diacylglycerol:sn-glycerol-3-phosphate 3-phosphatidyltransferase, EC 2.7.8.5
   H(+) + CMP + 3-(3-sn-phosphatidyl)-sn-glycerol 1-phosphate <=> a CDP-diacylglycerol + sn-glycerol 3-phosphate(2-)  (intracellular)
   Genes: S70_18655

22. CDP-diacylglycerol:phosphatidylglycerol 3-phosphatidyltransferase, EC 2.7.8.-, 2.7.8.5
   H(+) + CMP + a cardiolipin <=> a CDP-diacylglycerol + sn-glycerol 3-phosphate(2-)  (intracellular)
   Genes: S70_00605

23. R07390, EC 2.7.8.-
   alditol + a cardiolipin <=> 2 sn-glycerol 3-phosphate(2-)  (intracellular)
   Genes: S70_00605

24. Phsophatidyl-L-serine carboxy-lyase, EC 4.1.1.65
   H(+) + 3-sn-phosphatidyl-L-serine <=> CO(2) + sn-glycero-3-phosphoethanolamine zwitterion  (intracellular)
   Genes: S70_11855

25. 2-Acyl-sn-glycero-3-phosphoethanolamine O-acyltransferase, EC 2.3.1.40
   2-acyl-sn-glycero-3-phosphoethanolamine + acyl-[acyl-carrier protein] <=> sn-glycero-3-phosphoethanolamine zwitterion + holo-[acyl-carrier protein]  (intracellular)
   Genes: S70_05875

26. ATP:1,2-diacylglycerol 3-phosphotransferase, EC 2.7.1.107
   H(+) + a 1,2-diacylglycerol-3-phosphate + ADP <=> ATP + 1,2-diacyl-sn-glycerol  (intracellular)
   Genes: S70_08380

27. 1,2-diacyl-sn-glycerol 3-phosphate phosphohydrolase, EC 3.1.3.4, 3.1.3.81
   1,2-diacyl-sn-glycerol + phosphate <=> a 1,2-diacylglycerol-3-phosphate + H2O  (intracellular)
   Genes: S70_08380

28. CTP:1,2-diacyl-sn-glycerol 3-phosphotransferase, EC 2.7.1.174
   H(+) + a 1,2-diacylglycerol-3-phosphate + CDP <=> 1,2-diacyl-sn-glycerol + CTP(3-)  (intracellular)
   Genes: S70_08380

Genes: S70_15215, S70_14630, S70_01680, S70_08385, S70_14540, S70_08380, S70_11815, S70_06370, S70_13590, S70_10895, S70_09280, S70_13600, S70_13605, S70_13615, S70_00430, S70_11825, S70_11020, S70_15045, S70_11855, S70_05875, S70_18655, S70_00605